Glycerophospholipid metabolism in Klebsiella pneumoniae subsp pneumoniae KPNIH5 (part 1 of 2)
Subsystem of AGORA2 Klebsiella pneumoniae subsp pneumoniae KPNIH5, a genome-scale metabolic model of Klebsiella pneumoniae subsp pneumoniae KPNIH5, version 2.01. It holds 211 reactions and 92 genes.
Reactions are grouped by the subsystem they have in other AGORA2 strains.

1. 2-Acyl-1-(1-alkenyl)-sn-glycero-3-phosphate hydrolase (AAGPH)
   2-Acyl-1-(1-Alkenyl)-Sn-Glycero-3-Phosphate + Water <=> 1-Alkenyl-2-acylglycerol + 2 proton + hydrogenphosphate  (cytoplasm)
   Genes: WP_002911505.1

2. CDPcholine:1-alkenyl-2-acylglycerol cholinephosphotransferase (AAGCPT)
   1-Alkenyl-2-acylglycerol + CDPcholine <=> Choline plasmalogen + CMP + proton  (cytoplasm)
   Genes: WP_004144121.1

3. Acetyl-CoA:1-alkyl-sn-glycero-3-phosphate 2-O-acetyltransferase (AGPAT)
   1-alkyl-sn-glycerol 3-phosphate(1-) + Acetyl-CoA + proton <=> 2-Acetyl-1-alkyl-sn-glycero-3-phosphate + Coenzyme A  (cytoplasm)
   Genes: WP_002901491.1 or KPNIH5_RS11645 or KPNIH5_RS18470 or WP_002902981.1

4. 14-methyl-hexa-decanoyl-ACP[acyl-carrier-protein] transferase (AIHPDCOATA), EC 2.3.1.180
   14-methyl-hexa-decanoyl-ACP + Coenzyme A <=> acyl carrier protein + fa12coa,Anteiso-C17:0 CoA Anteisoheptadecanoyl-CoA  (cytoplasm)
   Genes: KPNIH5_RS24180 or WP_002899289.1 or KPNIH5_RS06715

5. 2-methylbutanoyl-CoA[acyl-carrier-protein] transferase (2MBCOATA), EC 2.3.1.180
   2-methylbutanoyl-CoA(4-) + acyl carrier protein <=> 2-methylbutanoyl-ACP,2-methylbutyryl-ACP + Coenzyme A  (cytoplasm)
   Genes: KPNIH5_RS24180 or WP_002899289.1 or KPNIH5_RS06715

6. 12-methyl-tetra-decanoyl-ACP[acyl-carrier-protein] transferase (AIPDCOATA), EC 2.3.1.180
   12-methyl-tetra-decanoyl-ACP + Coenzyme A <=> acyl carrier protein + fa4coa,Anteiso-C15:0 CoA Anteisopentadecanoyl-CoA  (cytoplasm)
   Genes: KPNIH5_RS24180 or WP_002899289.1 or KPNIH5_RS06715

7. 2-methylpropionyl-CoA[acyl-carrier-protein] transferase (IBCOATA), EC 2.3.1.180
   acyl carrier protein + isobutyryl-CoA(4-) <=> 2-methylpropionyl-ACP,isobutyryl-ACP + Coenzyme A  (cytoplasm)
   Genes: KPNIH5_RS24180 or WP_002899289.1 or KPNIH5_RS06715

8. 14-methyl-pentadecanoyl-ACP[acyl-carrier-protein] transferase (IHDCOATA), EC 2.3.1.180
   14-methyl-pentadecanoyl-ACP + Coenzyme A <=> acyl carrier protein + fa6coa,Iso-C16:0 CoA Isohexadecanoyl-CoA  (cytoplasm)
   Genes: KPNIH5_RS06715 or KPNIH5_RS24180 or WP_002899289.1

9. 15-methyl-hexa-decanoyl-ACP[acyl-carrier-protein] transferase (IHPDCOATA), EC 2.3.1.180
   15-methyl-hexa-decanoyl-ACP + Coenzyme A <=> acyl carrier protein + fa11coa, Iso-C17:0 CoA Isoheptadecanoyl-CoA  (cytoplasm)
   Genes: WP_002899289.1 or KPNIH5_RS24180 or KPNIH5_RS06715

10. 13-methyl-tetra-decanoyl-ACP[acyl-carrier-protein] transferase (IPDCOATA), EC 2.3.1.180
   13-methyl-tetra-decanoyl-ACP + Coenzyme A <=> acyl carrier protein + fa3coa,Iso-C15:0 CoA Isopentadecanoyl-CoA  (cytoplasm)
   Genes: KPNIH5_RS06715 or WP_002899289.1 or KPNIH5_RS24180

11. 12-methyl-tridecanoyl-ACP[acyl-carrier-protein] transferase (ITDCOATA), EC 2.3.1.180
   12-methyl-tridecanoyl-ACP + Coenzyme A <=> acyl carrier protein + fa1coa,Iso-C14:0 CoA Isotetradecanoyl-CoA  (cytoplasm)
   Genes: KPNIH5_RS06715 or WP_002899289.1 or KPNIH5_RS24180

12. 3-methylbutanoyl-CoA[acyl-carrier-protein] transferase (IVCOATA), EC 2.3.1.180
   acyl carrier protein + Isovaleryl-CoA <=> 3-methylbutanoyl-ACP,isovaleryl-ACP + Coenzyme A  (cytoplasm)
   Genes: WP_002899289.1 or KPNIH5_RS24180 or KPNIH5_RS06715

13. hexadecanoyl-ACP[acyl-carrier-protein] transferase (PMTCOATA), EC 2.3.1.180
   Coenzyme A + Palmitoyl-ACP (n-C16:0ACP) <=> acyl carrier protein + Palmitoyl-CoA (n-C16:0CoA)  (cytoplasm)
   Genes: KPNIH5_RS24180 or WP_002899289.1 or KPNIH5_RS06715

14. stearyl-ACP[acyl-carrier-protein] transferase (STCOATA), EC 2.3.1.180
   Coenzyme A + Octadecanoyl-ACP (n-C18:0ACP) <=> acyl carrier protein + Stearoyl-CoA (n-C18:0CoA)  (cytoplasm)
   Genes: WP_002899289.1 or KPNIH5_RS24180 or KPNIH5_RS06715

15. tetradecanoyl-ACP[acyl-carrier-protein] transferase (TDCOATA), EC 2.3.1.180
   Coenzyme A + Myristoyl-ACP (n-C14:0ACP) <=> acyl carrier protein + Tetradecanoyl-CoA (n-C14:0CoA)  (cytoplasm)
   Genes: KPNIH5_RS06715 or WP_002899289.1 or KPNIH5_RS24180

16. myristoyl-1-acylglycerol-3-phosphate O-acyltransferase (ACOAAGPAT140), EC 2.3.1.51
   1-tetradecanoyl-sn-glycerol 3-phosphate + Tetradecanoyl-CoA (n-C14:0CoA) => Coenzyme A + 1,2-ditetradecanoyl-sn-glycerol 3-phosphate  (cytoplasm)
   Genes: KPNIH5_RS27475 or WP_002916826.1

17. CDP-diacylglycerol synthetase (n-C14:0) (DASYN140), EC 2.7.7.41
   CTP + proton + 1,2-ditetradecanoyl-sn-glycerol 3-phosphate => CDP-1,2-ditetradecanoylglycerol + Diphosphate  (cytoplasm)
   Genes: WP_002889318.1 or KPNIH5_RS11250

18. CDP-Diacylglycerol pyrophostatase (n-C14:0) (CDAPPA140), EC 3.6.1.26
   CDP-1,2-ditetradecanoylglycerol + Water => CMP + 2 proton + 1,2-ditetradecanoyl-sn-glycerol 3-phosphate  (cytoplasm)
   Genes: KPNIH5_RS06075

19. Phosphatidylglycerol synthase (n-C14:0) (PGSA140), EC 2.7.8.5
   CDP-1,2-ditetradecanoylglycerol + Glycerol 3-phosphate => CMP + proton + Phosphatidylglycerophosphate (ditetradecanoyl, n-C14:0)  (cytoplasm)
   Genes: WP_002911537.1 or KPNIH5_RS19880

20. phosphatidylglycerol phosphate phosphatase (n-C14:0) (PGPP140), EC 3.1.3.27
   Water + Phosphatidylglycerophosphate (ditetradecanoyl, n-C14:0) => Phosphatidylglycerol (ditetradecanoyl, n-C14:0) + hydrogenphosphate  (cytoplasm)
   Genes: KPNIH5_RS22880 or WP_004191729.1 or KPNIH5_RS11925 or WP_002901779.1

21. myristoyl-cardiolipin synthase (CLPNS140), EC 2.7.8.-
   2 Phosphatidylglycerol (ditetradecanoyl, n-C14:0) <=> cardiolipin (tetratetradecanoyl, n-C14:0) + Glycerol  (cytoplasm)
   Genes: KPNIH5_RS15540 or KPNIH5_RS13885

22. palmitoyl-cardiolipin synthase (CLPNS160), EC 2.7.8.-
   2 Phosphatidylglycerol (dihexadecanoyl, n-C16:0) <=> cardiolipin (tetrahexadecanoyl, n-C16:0) + Glycerol  (cytoplasm)
   Genes: KPNIH5_RS13885 or KPNIH5_RS15540

23. stearoyl-cardiolipin synthase (CLPNS180), EC 2.7.8.-
   2 Phosphatidylglycerol (dioctadecanoyl, n-C18:0) <=> cardiolipin (tetraoctadecanoyl, n-C18:0) + Glycerol  (cytoplasm)
   Genes: KPNIH5_RS15540 or KPNIH5_RS13885

24. anteisopentadecanoyl-cardiolipin synthase (CLPNSAI15), EC 2.7.8.-
   2 Phosphatidylglycerol (12-methyl-tetradecanoyl, anteiso-C15) <=> cardiolipin (12-methyl-tetradecanoyl, anteiso-C15) + Glycerol  (cytoplasm)
   Genes: KPNIH5_RS15540 or KPNIH5_RS13885

25. anteisoheptadecanoyl-cardiolipin synthase (CLPNSAI17), EC 2.7.8.-
   2 Phosphatidylglycerol (14-methyl-hexadecanoyl, anteiso-C17) <=> cardiolipin (14-methyl-hexadecanoyl, anteiso-C17) + Glycerol  (cytoplasm)
   Genes: KPNIH5_RS15540 or KPNIH5_RS13885

26. isotetradecanoyl-cardiolipin synthase (CLPNSI14), EC 2.7.8.-
   2 Phosphatidylglycerol (12-methyltridecanoyl, iso-C14) <=> cardiolipin (12-methyl-tridecanoyl, iso-C14) + Glycerol  (cytoplasm)
   Genes: KPNIH5_RS13885 or KPNIH5_RS15540

27. isopentadecanoyl-cardiolipin synthase (CLPNSI15), EC 2.7.8.-
   2 Phosphatidylglycerol (13-methyltetradecanoyl, iso-C15) <=> cardiolipin (13-methyl-tetradecanoyl, iso-C15) + Glycerol  (cytoplasm)
   Genes: KPNIH5_RS13885 or KPNIH5_RS15540

28. isohexadecanoyl-cardiolipin synthase (CLPNSI16), EC 2.7.8.-
   2 Phosphatidylglycerol (14-methylpentadecanoyl, iso-C16) <=> cardiolipin (14-methyl-pentadecanoyl, iso-C16) + Glycerol  (cytoplasm)
   Genes: KPNIH5_RS13885 or KPNIH5_RS15540

29. isoheptadecanoyl-cardiolipin synthase (CLPNSI17), EC 2.7.8.-
   2 Phosphatidylglycerol (15-methyl-hexadecanoyl, iso-C17) <=> cardiolipin (15-methyl-hexadecanoyl, iso-C17) + Glycerol  (cytoplasm)
   Genes: KPNIH5_RS13885 or KPNIH5_RS15540

30. Glycerol dehydratase (GLYCDH), EC 4.2.1.30
   Glycerol => 3-Hydroxypropanal + Water  (cytoplasm)
   Genes: WP_002917670.1

31. Glycerol dehydrogenase (GLYCDx), EC 1.1.1.6
   Glycerol + Nicotinamide adenine dinucleotide => glycerone + proton + Nicotinamide adenine dinucleotide - reduced  (cytoplasm)
   Genes: KPNIH5_RS29770 or KPNIH5_RS08815 or KPNIH5_RS12605 or WP_002917681.1 or KPNIH5_RS27170 or WP_004146274.1 or KPNIH5_RS29770 or KPNIH5_RS08815 or WP_004146274.1 or WP_002917681.1 or KPNIH5_RS27170 or KPNIH5_RS12605

32. dihydroxyacetone kinase (DHAK), EC 2.7.1.29
   ATP + glycerone => ADP + Dihydroxyacetone phosphate + proton  (cytoplasm)
   Genes: KPNIH5_RS27150

33. Alkaline Phosphatase (ALKP), EC 3.1.3.1
   Dihydroxyacetone phosphate + Water => glycerone + hydrogenphosphate  (cytoplasm)
   Genes: WP_004232385.1 or WP_002904861.1 or KPNIH5_RS22660 or WP_002902516.1 or WP_002904854.1 or WP_004151530.1 or WP_002895889.1

34. Glycerol-3-Phosphate Dehydrogenase (NAD) (G3PD1), EC 1.1.1.94
   Glycerol 3-phosphate + Nicotinamide adenine dinucleotide <=> Dihydroxyacetone phosphate + proton + Nicotinamide adenine dinucleotide - reduced  (cytoplasm)
   Genes: KPNIH5_RS08430 or KPNIH5_RS08430

35. Acyl-CoA:glycerone-phosphate O-acyltransferase (GPOAT)
   Acyl coenzyme A + Dihydroxyacetone phosphate <=> 1-acylglycerone 3-phosphate(2-) + Coenzyme A + proton  (cytoplasm)
   Genes: WP_004146576.1 or KPNIH5_RS15210

36. Glycerol hydro-lyase (GLYH), EC 4.2.1.30
   Glycerol <=> Water + (S)-lactaldehyde  (cytoplasm)
   Genes: WP_002917670.1

37. Glycerol Kinase (GLYK), EC 2.7.1.30
   ATP + Glycerol => ADP + Glycerol 3-phosphate + proton  (cytoplasm)
   Genes: KPNIH5_RS06055 or WP_002922944.1

38. glycerol-3-phosphate acyltransferase (C12:0) (G3PAT120), EC 2.3.1.15
   Dodecanoyl-ACP (n-C12:0ACP) + Glycerol 3-phosphate => 1-acyl-sn-glycerol 3-phosphate(2-) + acyl carrier protein  (cytoplasm)
   Genes: WP_002916866.1 or KPNIH5_RS15035 or (KPNIH5_RS0127835 and KPNIH5_RS27335)

39. 1-tetradecanoyl-sn-glycerol 3-phosphate O-acyltransferase (n-C12:0) (AGPAT120), EC 2.3.1.51
   1-acyl-sn-glycerol 3-phosphate(2-) + Dodecanoyl-ACP (n-C12:0ACP) => acyl carrier protein + 1,2-didodecanoyl-sn-glycerol 3-phosphate  (cytoplasm)
   Genes: WP_002916826.1 or KPNIH5_RS27475

40. CDP-diacylglycerol synthetase (n-C12:0) (DASYN120), EC 2.7.7.41
   CTP + proton + 1,2-didodecanoyl-sn-glycerol 3-phosphate => CDP-1,2-didodecanoylglycerol + Diphosphate  (cytoplasm)
   Genes: KPNIH5_RS11250 or WP_002889318.1

41. CDP-Diacylglycerol pyrophostatase (n-C12:0) (CDAPPA120), EC 3.6.1.26
   CDP-1,2-didodecanoylglycerol + Water => CMP + 2 proton + 1,2-didodecanoyl-sn-glycerol 3-phosphate  (cytoplasm)
   Genes: KPNIH5_RS06075

42. Phosphatidylglycerol synthase (n-C12:0) (PGSA120), EC 2.7.8.5
   CDP-1,2-didodecanoylglycerol + Glycerol 3-phosphate => CMP + proton + Phosphatidylglycerophosphate (didodecanoyl, n-C12:0)  (cytoplasm)
   Genes: KPNIH5_RS19880 or WP_002911537.1

43. phosphatidylglycerol phosphate phosphatase (n-C14:0) (PGPP120), EC 3.1.3.27
   Water + Phosphatidylglycerophosphate (didodecanoyl, n-C12:0) => Phosphatidylglycerol (didodecanoyl, n-C12:0) + hydrogenphosphate  (cytoplasm)
   Genes: KPNIH5_RS22880 or WP_004191729.1 or WP_002901779.1 or KPNIH5_RS11925

44. Phosphatidylserine syntase (n-C12:0) (PSSA120), EC 2.7.8.8
   CDP-1,2-didodecanoylglycerol + L-serine => CMP + proton + phosphatidylserine (didodecanoyl, n-C12:0)  (cytoplasm)
   Genes: KPNIH5_RS10600

45. Phosphatidylserine decarboxylase (n-C12:0) (PSD120), EC 4.1.1.65
   proton + phosphatidylserine (didodecanoyl, n-C12:0) => Carbon dioxide + phosphatidylethanolamine (didodecanoyl, n-C12:0)  (cytoplasm)
   Genes: KPNIH5_RS10705

46. Lysophospholipase L1 (2-acylglycerophosphotidate, n-C12:0) (LPLIPAL1A120), EC 3.1.1.5
   1-acyl-sn-glycerol 3-phosphate(2-) + Water => laurate + Glycerol 3-phosphate + proton  (cytoplasm)
   Genes: KPNIH5_RS08030 or WP_002883412.1

47. glycerol-3-phosphate acyltransferase (C14:0) (G3PAT140), EC 2.3.1.15
   Glycerol 3-phosphate + Myristoyl-ACP (n-C14:0ACP) => 1-tetradecanoyl-sn-glycerol 3-phosphate + acyl carrier protein  (cytoplasm)
   Genes: WP_002916866.1 or KPNIH5_RS15035 or (KPNIH5_RS0127835 and KPNIH5_RS27335)

48. 1-tetradecanoyl-sn-glycerol 3-phosphate O-acyltransferase (n-C14:0) (AGPAT140), EC 2.3.1.51
   1-tetradecanoyl-sn-glycerol 3-phosphate + Myristoyl-ACP (n-C14:0ACP) => acyl carrier protein + 1,2-ditetradecanoyl-sn-glycerol 3-phosphate  (cytoplasm)
   Genes: WP_002916826.1 or KPNIH5_RS27475

49. Lysophospholipase L1 (2-acylglycerophosphotidate, n-C14:0) (LPLIPAL1A140), EC 3.1.1.5
   1-tetradecanoyl-sn-glycerol 3-phosphate + Water => Glycerol 3-phosphate + proton + tetradecanoate (n-C14:0)  (cytoplasm)
   Genes: KPNIH5_RS08030 or WP_002883412.1

50. glycerol-3-phosphate acyltransferase (C14:1) (G3PAT141), EC 2.3.1.15
   Glycerol 3-phosphate + cis-tetradec-7-enoyl-[acyl-carrier protein] (n-C14:1) => 1-tetradec-7-enoyl-sn-glycerol 3-phosphate + acyl carrier protein  (cytoplasm)
   Genes: WP_002916866.1 or KPNIH5_RS15035 or (KPNIH5_RS27335 and KPNIH5_RS0127835)

51. 1-tetradec-7-enoyl-sn-glycerol 3-phosphate O-acyltransferase (n-C14:1) (AGPAT141), EC 2.3.1.51
   1-tetradec-7-enoyl-sn-glycerol 3-phosphate + cis-tetradec-7-enoyl-[acyl-carrier protein] (n-C14:1) => acyl carrier protein + 1,2-ditetradec-7-enoyl-sn-glycerol 3-phosphate  (cytoplasm)
   Genes: WP_002916826.1 or KPNIH5_RS27475

52. CDP-diacylglycerol synthetase (n-C14:1) (DASYN141), EC 2.7.7.41
   CTP + proton + 1,2-ditetradec-7-enoyl-sn-glycerol 3-phosphate => CDP-1,2-ditetradec-7-enoylglycerol + Diphosphate  (cytoplasm)
   Genes: WP_002889318.1 or KPNIH5_RS11250

53. CDP-Diacylglycerol pyrophostatase (n-C14:1) (CDAPPA141), EC 3.6.1.26
   CDP-1,2-ditetradec-7-enoylglycerol + Water => CMP + 2 proton + 1,2-ditetradec-7-enoyl-sn-glycerol 3-phosphate  (cytoplasm)
   Genes: KPNIH5_RS06075

54. Phosphatidylglycerol synthase (n-C14:1) (PGSA141), EC 2.7.8.5
   CDP-1,2-ditetradec-7-enoylglycerol + Glycerol 3-phosphate => CMP + proton + Phosphatidylglycerophosphate (ditetradec-7-enoyl, n-C14:1)  (cytoplasm)
   Genes: WP_002911537.1 or KPNIH5_RS19880

55. phosphatidylglycerol phosphate phosphatase (n-C14:1) (PGPP141), EC 3.1.3.27
   Water + Phosphatidylglycerophosphate (ditetradec-7-enoyl, n-C14:1) => Phosphatidylglycerol (ditetradec-7-enoyl, n-C14:1) + hydrogenphosphate  (cytoplasm)
   Genes: KPNIH5_RS22880 or WP_004191729.1 or KPNIH5_RS11925 or WP_002901779.1

56. Phosphatidylserine syntase (n-C14:1) (PSSA141), EC 2.7.8.8
   CDP-1,2-ditetradec-7-enoylglycerol + L-serine => CMP + proton + phosphatidylserine (ditetradec-7-enoyl, n-C14:1)  (cytoplasm)
   Genes: KPNIH5_RS10600

57. Phosphatidylserine decarboxylase (n-C14:1) (PSD141), EC 4.1.1.65
   proton + phosphatidylserine (ditetradec-7-enoyl, n-C14:1) => Carbon dioxide + phosphatidylethanolamine (ditetradec-7-enoyl, n-C14:1)  (cytoplasm)
   Genes: KPNIH5_RS10705

58. Lysophospholipase L1 (2-acylglycerophosphotidate, n-C14:1) (LPLIPAL1A141), EC 3.1.1.5
   1-tetradec-7-enoyl-sn-glycerol 3-phosphate + Water => Glycerol 3-phosphate + proton + tetradecenoate (n-C14:1)  (cytoplasm)
   Genes: KPNIH5_RS08030 or WP_002883412.1

59. glycerol-3-phosphate acyltransferase (C16:0) (G3PAT160), EC 2.3.1.15
   Glycerol 3-phosphate + Palmitoyl-ACP (n-C16:0ACP) => 1-hexadecanoyl-sn-glycerol 3-phosphate + acyl carrier protein  (cytoplasm)
   Genes: WP_002916866.1 or KPNIH5_RS15035 or (KPNIH5_RS27335 and KPNIH5_RS0127835)

60. palmitoyl-1-acylglycerol-3-phosphate O-acyltransferase (ACOAAGPAT160), EC 2.3.1.51
   1-hexadecanoyl-sn-glycerol 3-phosphate + Palmitoyl-CoA (n-C16:0CoA) => Coenzyme A + 1,2-dihexadecanoyl-sn-glycerol 3-phosphate  (cytoplasm)
   Genes: WP_002916826.1 or KPNIH5_RS27475

61. CDP-diacylglycerol synthetase (n-C16:0) (DASYN160), EC 2.7.7.41
   CTP + proton + 1,2-dihexadecanoyl-sn-glycerol 3-phosphate => CDP-1,2-dihexadecanoylglycerol + Diphosphate  (cytoplasm)
   Genes: KPNIH5_RS11250 or WP_002889318.1

62. CDP-Diacylglycerol pyrophostatase (n-C16:0) (CDAPPA160), EC 3.6.1.26
   CDP-1,2-dihexadecanoylglycerol + Water => CMP + 2 proton + 1,2-dihexadecanoyl-sn-glycerol 3-phosphate  (cytoplasm)
   Genes: KPNIH5_RS06075

63. Phosphatidylglycerol synthase (n-C16:0) (PGSA160), EC 2.7.8.5
   CDP-1,2-dihexadecanoylglycerol + Glycerol 3-phosphate => CMP + proton + Phosphatidylglycerophosphate (dihexadecanoyl, n-C16:0)  (cytoplasm)
   Genes: WP_002911537.1 or KPNIH5_RS19880

64. phosphatidylglycerol phosphate phosphatase (n-C16:0) (PGPP160), EC 3.1.3.27
   Water + Phosphatidylglycerophosphate (dihexadecanoyl, n-C16:0) => Phosphatidylglycerol (dihexadecanoyl, n-C16:0) + hydrogenphosphate  (cytoplasm)
   Genes: KPNIH5_RS22880 or WP_004191729.1 or KPNIH5_RS11925 or WP_002901779.1

65. Phosphatidylserine syntase (n-C16:0) (PSSA160), EC 2.7.8.8
   CDP-1,2-dihexadecanoylglycerol + L-serine => CMP + proton + phosphatidylserine (dihexadecanoyl, n-C16:0)  (cytoplasm)
   Genes: KPNIH5_RS10600

66. Phosphatidylserine decarboxylase (n-C16:0) (PSD160), EC 4.1.1.65
   proton + phosphatidylserine (dihexadecanoyl, n-C16:0) => Carbon dioxide + phosphatidylethanolamine (dihexadecanoyl, n-C16:0)  (cytoplasm)
   Genes: KPNIH5_RS10705

67. 1-hexadecanoyl-sn-glycerol 3-phosphate O-acyltransferase (n-C16:0) (AGPAT160), EC 2.3.1.51
   1-hexadecanoyl-sn-glycerol 3-phosphate + Palmitoyl-ACP (n-C16:0ACP) => acyl carrier protein + 1,2-dihexadecanoyl-sn-glycerol 3-phosphate  (cytoplasm)
   Genes: WP_002916826.1 or KPNIH5_RS27475

68. Lysophospholipase L1 (2-acylglycerophosphotidate, n-C16:0) (LPLIPAL1A160), EC 3.1.1.5
   1-hexadecanoyl-sn-glycerol 3-phosphate + Water => Glycerol 3-phosphate + proton + Hexadecanoate (n-C16:0)  (cytoplasm)
   Genes: KPNIH5_RS08030 or WP_002883412.1

69. glycerol-3-phosphate acyltransferase (C16:1) (G3PAT161), EC 2.3.1.15
   Glycerol 3-phosphate + cis-hexadec-9-enoyl-[acyl-carrier protein] (n-C16:1) => 1-hexadec-9-enoyl-sn-glycerol 3-phosphate + acyl carrier protein  (cytoplasm)
   Genes: KPNIH5_RS15035 or WP_002916866.1 or (KPNIH5_RS27335 and KPNIH5_RS0127835)

70. 1-hexadec-7-enoyl-sn-glycerol 3-phosphate O-acyltransferase (n-C16:1) (AGPAT161), EC 2.3.1.51
   1-hexadec-9-enoyl-sn-glycerol 3-phosphate + cis-hexadec-9-enoyl-[acyl-carrier protein] (n-C16:1) => acyl carrier protein + 1,2-dihexadec-9-enoyl-sn-glycerol 3-phosphate  (cytoplasm)
   Genes: WP_002916826.1 or KPNIH5_RS27475

71. CDP-diacylglycerol synthetase (n-C16:1) (DASYN161), EC 2.7.7.41
   CTP + proton + 1,2-dihexadec-9-enoyl-sn-glycerol 3-phosphate => CDP-1,2-dihexadec-9-enoylglycerol + Diphosphate  (cytoplasm)
   Genes: WP_002889318.1 or KPNIH5_RS11250

72. CDP-Diacylglycerol pyrophostatase (n-C16:1) (CDAPPA161), EC 3.6.1.26
   CDP-1,2-dihexadec-9-enoylglycerol + Water => CMP + 2 proton + 1,2-dihexadec-9-enoyl-sn-glycerol 3-phosphate  (cytoplasm)
   Genes: KPNIH5_RS06075

73. Phosphatidylglycerol synthase (n-C16:1) (PGSA161), EC 2.7.8.5
   CDP-1,2-dihexadec-9-enoylglycerol + Glycerol 3-phosphate => CMP + proton + Phosphatidylglycerophosphate (dihexadec-9-enoyl, n-C16:1)  (cytoplasm)
   Genes: WP_002911537.1 or KPNIH5_RS19880

74. phosphatidylglycerol phosphate phosphatase (n-C16:1) (PGPP161), EC 3.1.3.27
   Water + Phosphatidylglycerophosphate (dihexadec-9-enoyl, n-C16:1) => Phosphatidylglycerol (dihexadec-9-enoyl, n-C16:1) + hydrogenphosphate  (cytoplasm)
   Genes: KPNIH5_RS22880 or WP_004191729.1 or KPNIH5_RS11925 or WP_002901779.1

75. Phosphatidylserine syntase (n-C16:1) (PSSA161), EC 2.7.8.8
   CDP-1,2-dihexadec-9-enoylglycerol + L-serine => CMP + proton + phosphatidylserine (dihexadec-9-enoyl, n-C16:1)  (cytoplasm)
   Genes: KPNIH5_RS10600

76. Phosphatidylserine decarboxylase (n-C16:1) (PSD161), EC 4.1.1.65
   proton + phosphatidylserine (dihexadec-9-enoyl, n-C16:1) => Carbon dioxide + phosphatidylethanolamine (dihexadec-9enoyl, n-C16:1)  (cytoplasm)
   Genes: KPNIH5_RS10705

77. Lysophospholipase L1 (2-acylglycerophosphotidate, n-C16:1) (LPLIPAL1A161), EC 3.1.1.5
   1-hexadec-9-enoyl-sn-glycerol 3-phosphate + Water => Glycerol 3-phosphate + proton + Hexadecenoate (n-C16:1)  (cytoplasm)
   Genes: WP_002883412.1 or KPNIH5_RS08030

78. glycerol-3-phosphate acyltransferase (C18:0) (G3PAT180), EC 2.3.1.15
   Glycerol 3-phosphate + Octadecanoyl-ACP (n-C18:0ACP) => 1-octadecanoyl-sn-glycerol 3-phosphate + acyl carrier protein  (cytoplasm)
   Genes: WP_002916866.1 or KPNIH5_RS15035 or (KPNIH5_RS27335 and KPNIH5_RS0127835)

79. stearoyl-1-acylglycerol-3-phosphate O-acyltransferase (ACOAAGPAT180), EC 2.3.1.51
   1-octadecanoyl-sn-glycerol 3-phosphate + Stearoyl-CoA (n-C18:0CoA) => Coenzyme A + 1,2-dioctadecanoyl-sn-glycerol 3-phosphate  (cytoplasm)
   Genes: KPNIH5_RS27475 or WP_002916826.1

80. CDP-diacylglycerol synthetase (n-C18:0) (DASYN180), EC 2.7.7.41
   CTP + proton + 1,2-dioctadecanoyl-sn-glycerol 3-phosphate => CDP-1,2-dioctadecanoylglycerol + Diphosphate  (cytoplasm)
   Genes: WP_002889318.1 or KPNIH5_RS11250

81. CDP-Diacylglycerol pyrophostatase (n-C18:0) (CDAPPA180), EC 3.6.1.26
   CDP-1,2-dioctadecanoylglycerol + Water => CMP + 2 proton + 1,2-dioctadecanoyl-sn-glycerol 3-phosphate  (cytoplasm)
   Genes: KPNIH5_RS06075

82. Phosphatidylglycerol synthase (n-C18:0) (PGSA180), EC 2.7.8.5
   CDP-1,2-dioctadecanoylglycerol + Glycerol 3-phosphate => CMP + proton + Phosphatidylglycerophosphate (dioctadecanoyl, n-C18:0)  (cytoplasm)
   Genes: WP_002911537.1 or KPNIH5_RS19880

83. phosphatidylglycerol phosphate phosphatase (n-C18:0) (PGPP180), EC 3.1.3.27
   Water + Phosphatidylglycerophosphate (dioctadecanoyl, n-C18:0) => Phosphatidylglycerol (dioctadecanoyl, n-C18:0) + hydrogenphosphate  (cytoplasm)
   Genes: KPNIH5_RS22880 or WP_004191729.1 or WP_002901779.1 or KPNIH5_RS11925

84. Phosphatidylserine syntase (n-C18:0) (PSSA180), EC 2.7.8.8
   CDP-1,2-dioctadecanoylglycerol + L-serine => CMP + proton + phosphatidylserine (dioctadecanoyl, n-C18:0)  (cytoplasm)
   Genes: KPNIH5_RS10600

85. Phosphatidylserine decarboxylase (n-C18:0) (PSD180), EC 4.1.1.65
   proton + phosphatidylserine (dioctadecanoyl, n-C18:0) => Carbon dioxide + phosphatidylethanolamine (dioctadecanoyl, n-C18:0)  (cytoplasm)
   Genes: KPNIH5_RS10705

86. 1-octadecanoyl-sn-glycerol 3-phosphate O-acyltransferase (n-C18:0) (AGPAT180), EC 2.3.1.51
   1-octadecanoyl-sn-glycerol 3-phosphate + Octadecanoyl-ACP (n-C18:0ACP) => acyl carrier protein + 1,2-dioctadecanoyl-sn-glycerol 3-phosphate  (cytoplasm)
   Genes: KPNIH5_RS27475 or WP_002916826.1

87. Lysophospholipase L1 (2-acylglycerophosphotidate, n-C18:0) (LPLIPAL1A180), EC 3.1.1.5
   1-octadecanoyl-sn-glycerol 3-phosphate + Water => Glycerol 3-phosphate + proton + octadecanoate (n-C18:0)  (cytoplasm)
   Genes: WP_002883412.1 or KPNIH5_RS08030

88. glycerol-3-phosphate acyltransferase (C18:1) (G3PAT181), EC 2.3.1.15
   Glycerol 3-phosphate + cis-octadec-11-enoyl-[acyl-carrier protein] (n-C18:1) => 1-octadec-11-enoyl-sn-glycerol 3-phosphate + acyl carrier protein  (cytoplasm)
   Genes: KPNIH5_RS15035 or WP_002916866.1 or (KPNIH5_RS0127835 and KPNIH5_RS27335)

89. 1-octadec-7-enoyl-sn-glycerol 3-phosphate O-acyltransferase (n-C18:1) (AGPAT181), EC 2.3.1.51
   1-octadec-11-enoyl-sn-glycerol 3-phosphate + cis-octadec-11-enoyl-[acyl-carrier protein] (n-C18:1) => acyl carrier protein + 1,2-dioctadec-11-enoyl-sn-glycerol 3-phosphate  (cytoplasm)
   Genes: KPNIH5_RS27475 or WP_002916826.1

90. CDP-diacylglycerol synthetase (n-C18:1) (DASYN181), EC 2.7.7.41
   CTP + proton + 1,2-dioctadec-11-enoyl-sn-glycerol 3-phosphate => CDP-1,2-dioctadec-11-enoylglycerol + Diphosphate  (cytoplasm)
   Genes: KPNIH5_RS11250 or WP_002889318.1

91. CDP-Diacylglycerol pyrophostatase (n-C18:1) (CDAPPA181), EC 3.6.1.26
   CDP-1,2-dioctadec-11-enoylglycerol + Water => CMP + 2 proton + 1,2-dioctadec-11-enoyl-sn-glycerol 3-phosphate  (cytoplasm)
   Genes: KPNIH5_RS06075

92. Phosphatidylglycerol synthase (n-C18:1) (PGSA181), EC 2.7.8.5
   CDP-1,2-dioctadec-11-enoylglycerol + Glycerol 3-phosphate => CMP + proton + Phosphatidylglycerophosphate (dioctadec-11-enoyl, n-C18:1)  (cytoplasm)
   Genes: WP_002911537.1 or KPNIH5_RS19880

93. phosphatidylglycerol phosphate phosphatase (n-C18:1) (PGPP181), EC 3.1.3.27
   Water + Phosphatidylglycerophosphate (dioctadec-11-enoyl, n-C18:1) => Phosphatidylglycerol (dioctadec-11-enoyl, n-C18:1) + hydrogenphosphate  (cytoplasm)
   Genes: WP_004191729.1 or KPNIH5_RS22880 or KPNIH5_RS11925 or WP_002901779.1

94. Phosphatidylserine syntase (n-C18:1) (PSSA181), EC 2.7.8.8
   CDP-1,2-dioctadec-11-enoylglycerol + L-serine => CMP + proton + phosphatidylserine (dioctadec-11-enoyl, n-C18:1)  (cytoplasm)
   Genes: KPNIH5_RS10600

95. Phosphatidylserine decarboxylase (n-C18:1) (PSD181), EC 4.1.1.65
   proton + phosphatidylserine (dioctadec-11-enoyl, n-C18:1) => Carbon dioxide + phosphatidylethanolamine (dioctadec-11-enoyl, n-C18:1)  (cytoplasm)
   Genes: KPNIH5_RS10705

96. Lysophospholipase L1 (2-acylglycerophosphotidate, n-C18:1) (LPLIPAL1A181), EC 3.1.1.5
   1-octadec-11-enoyl-sn-glycerol 3-phosphate + Water => Glycerol 3-phosphate + proton + octadecenoate (n-C18:1)  (cytoplasm)
   Genes: KPNIH5_RS08030 or WP_002883412.1

97. anteisopentadecanoyl-glycerol-3-phosphate O-acyltransferase (G3PATAI15), EC 2.3.1.15
   fa4coa,Anteiso-C15:0 CoA Anteisopentadecanoyl-CoA + Glycerol 3-phosphate + proton => 1-anteisopentadecanoyl-sn-glycerol 3-phosphate (12-methyl-tetradecanoyl, anteiso-C15) + Coenzyme A  (cytoplasm)
   Genes: KPNIH5_RS15035 or WP_002916866.1 or (KPNIH5_RS0127835 and KPNIH5_RS27335)

98. anteisopentadecanoyl-1-acylglycerol-3-phosphate O-acyltransferase (ACOAAGPATAI15), EC 2.3.1.51
   1-anteisopentadecanoyl-sn-glycerol 3-phosphate (12-methyl-tetradecanoyl, anteiso-C15) + fa4coa,Anteiso-C15:0 CoA Anteisopentadecanoyl-CoA => Coenzyme A + proton + 1,2-dianteisopentadecanoyl-sn-glycerol 3-phosphate (12-methyl-tetradecanoyl, anteiso-C15)  (cytoplasm)
   Genes: KPNIH5_RS27475 or WP_002916826.1

99. anteisopentadecanoyl-phosphatidate cytidylyltransferase (DASYNAI15), EC 2.7.7.41
   CTP + proton + 1,2-dianteisopentadecanoyl-sn-glycerol 3-phosphate (12-methyl-tetradecanoyl, anteiso-C15) => CDP-1,2-dianteisopentadecanoylglycerol (12-methyl-tetradecanoyl, anteiso-C15) + Diphosphate  (cytoplasm)
   Genes: WP_002889318.1 or KPNIH5_RS11250

100. anteisopentadecanoyl-CDPdiacylglycerolsn-glycerol-3-phosphate 3-phosphatidyltransferase (PGSAAI15), EC 2.7.8.5
   CDP-1,2-dianteisopentadecanoylglycerol (12-methyl-tetradecanoyl, anteiso-C15) + Glycerol 3-phosphate => CMP + proton + Phosphatidylglycerophosphate (12-methyl-tetradecanoyl, anteiso-C15)  (cytoplasm)
   Genes: WP_002911537.1 or KPNIH5_RS19880

101. anteisopentadecanoyl-Phosphatidylglycerophosphate phosphohydrolase (PGPPAI15), EC 3.1.3.27
   Water + Phosphatidylglycerophosphate (12-methyl-tetradecanoyl, anteiso-C15) => Phosphatidylglycerol (12-methyl-tetradecanoyl, anteiso-C15) + hydrogenphosphate  (cytoplasm)
   Genes: WP_004191729.1 or KPNIH5_RS22880 or WP_002901779.1 or KPNIH5_RS11925

102. anteisopentadecanoyl-CDPdiacylglycerol-serine O-phosphatidyltransferase (PSSAAI15), EC 2.7.8.8
   CDP-1,2-dianteisopentadecanoylglycerol (12-methyl-tetradecanoyl, anteiso-C15) + L-serine => CMP + proton + Phosphatidylserine (12-methyl-tetradecanoyl, anteiso-C15)  (cytoplasm)
   Genes: KPNIH5_RS10600

103. anteisopentadecanoyl-phosphatidylserine decarboxylase (PSDAI15), EC 4.1.1.65
   proton + Phosphatidylserine (12-methyl-tetradecanoyl, anteiso-C15) => Carbon dioxide + Phosphatidylethanolamine (12-methyl-tetradecanoyl, anteiso-C15)  (cytoplasm)
   Genes: KPNIH5_RS10705

104. anteisoheptadecanoyl-glycerol-3-phosphate O-acyltransferase (G3PATAI17), EC 2.3.1.15
   fa12coa,Anteiso-C17:0 CoA Anteisoheptadecanoyl-CoA + Glycerol 3-phosphate => 1-anteisoheptadecanoyl-sn-glycerol 3-phosphate (14-methyl-hexadecanoyl, anteiso-C17) + Coenzyme A  (cytoplasm)
   Genes: WP_002916866.1 or KPNIH5_RS15035 or (KPNIH5_RS27335 and KPNIH5_RS0127835)

105. anteisoheptadecanoyl-1-acylglycerol-3-phosphate O-acyltransferase (ACOAAGPATAI17), EC 2.3.1.51
   1-anteisoheptadecanoyl-sn-glycerol 3-phosphate (14-methyl-hexadecanoyl, anteiso-C17) + fa12coa,Anteiso-C17:0 CoA Anteisoheptadecanoyl-CoA => Coenzyme A + 1,2-dianteisoheptadecanoyl-sn-glycerol 3-phosphate (14-methyl-hexadecanoyl, anteiso-C17)  (cytoplasm)
   Genes: KPNIH5_RS27475 or WP_002916826.1

106. anteisoheptadecanoyl-phosphatidate cytidylyltransferase (DASYNAI17), EC 2.7.7.41
   CTP + proton + 1,2-dianteisoheptadecanoyl-sn-glycerol 3-phosphate (14-methyl-hexadecanoyl, anteiso-C17) => CDP-1,2-dianteisoheptadecanoylglycerol (14-methyl-hexadecanoyl, anteiso-C17) + Diphosphate  (cytoplasm)
   Genes: KPNIH5_RS11250 or WP_002889318.1

107. anteisoheptadecanoyl-CDPdiacylglycerolsn-glycerol-3-phosphate 3-phosphatidyltransferase (PGSAAI17), EC 2.7.8.5
   CDP-1,2-dianteisoheptadecanoylglycerol (14-methyl-hexadecanoyl, anteiso-C17) + Glycerol 3-phosphate => CMP + proton + Phosphatidylglycerophosphate (14-methyl-hexadecanoyl, anteiso-C17)  (cytoplasm)
   Genes: WP_002911537.1 or KPNIH5_RS19880

108. anteisoheptadecanoyl-Phosphatidylglycerophosphate phosphohydrolase (PGPPAI17), EC 3.1.3.27
   Water + Phosphatidylglycerophosphate (14-methyl-hexadecanoyl, anteiso-C17) => Phosphatidylglycerol (14-methyl-hexadecanoyl, anteiso-C17) + hydrogenphosphate  (cytoplasm)
   Genes: WP_004191729.1 or KPNIH5_RS22880 or WP_002901779.1 or KPNIH5_RS11925